One subsystem of BA (cumbof/muODE), a genome-scale metabolic model of an organism or community that the file does not name: 4 reactions and 2 genes.

- ATP + L-Glutamate + 10-Formyltetrahydrofolate -> Phosphate + H+ + ADP + 10-Formyl-THF-L-glutamate in the cytosol. 10-Formyltetrahydrofolate:L-glutamate ligase (ADP-forming) (EC 6.3.2.12), encoded by AP009256_1_1130.
- ABEE + 6-hydroxymethyl dihydropterin -> H2O + Dihydropteroate in the cytosol. 2-amino-4-hydroxy-6-hydroxymethyl-7,8-dihydropteridine:4-aminobenzoate 2-amino-4-hydroxydihydropteridine-6-methenyltransferase (EC 2.5.1.15), encoded by AP009256_1_422.
- ATP + L-Glutamate + Dihydropteroate -> Phosphate + H+ + ADP + Dihydrofolate in the cytosol. 7,8-dihydropteroate:L-glutamate ligase (ADP-forming) (EC 6.3.2.12), encoded by AP009256_1_1130.
- ABEE + 2-Amino-4-hydroxy-6-hydroxymethyl-7-8-dihydropteridinediphosphate -> PPi + H+ + Dihydropteroate in the cytosol. 2-amino-4-hydroxy-6-hydroxymethyl-7,8-dihydropteridine-diphosphate:4-aminobenzoate 2-amino-4-hydroxydihydropteridine-6-methenyltransferase (EC 2.5.1.15), encoded by AP009256_1_422.

Subsystem: tetrahydrofolate biosynthesis II